Francisella_tularensis_subsp._novicida_U112_SEED_model (yw595/SEED): Tryptophan synthesis
Organism: Francisella tularensis subsp. novicida U112
8 reactions and 6 genes.

1. Chorismate pyruvate-lyase (amino-accepting) (rxn00727), EC 4.1.3.27
   L-Glutamine + Chorismate → Pyruvate + L-Glutamate + H+ + Anthranilate  (cytosol)
   Genes: peg.1743 and peg.1744

2. N-(5-Phospho-D-ribosyl)anthranilate:pyrophosphate (rxn00791), EC 2.4.2.18
   Anthranilate + PRPP → PPi + N-5-phosphoribosyl-anthranilate  (cytosol)
   Genes: peg.1742

3. N-(5-Phospho-beta-D-ribosyl)anthranilate ketol-isomerase (rxn02508), EC 5.3.1.24
   N-5-phosphoribosyl-anthranilate ⇌ 1-(2-carboxyphenylamino)-1-deoxyribulose 5-phosphate  (cytosol)
   Genes: peg.1736

4. 1-(2-Carboxyphenylamino)-1-deoxy-D-ribulose-5-phosphate (rxn02507), EC 4.1.1.48
   H+ + 1-(2-carboxyphenylamino)-1-deoxyribulose 5-phosphate → H2O + CO2 + Indoleglycerol phosphate  (cytosol)
   Genes: peg.1736

5. L-Serine hydro-lyase (adding indoleglycerol-phosphate) (rxn01964), EC 4.2.1.20
   L-Serine + Indoleglycerol phosphate ⇌ H2O + L-Tryptophan + Glyceraldehyde3-phosphate  (cytosol)
   Genes: peg.1704 and peg.1705

6. L-Serine hydro-lyase (adding indoleglycerol-phosphate) (rxn00474), EC 4.2.1.122, 4.2.1.20
   L-Serine + indol ⇌ H2O + L-Tryptophan  (cytosol)
   Genes: peg.1704 and peg.1705

7. (1S,2R)-1-C-(indol-3-yl)glycerol 3-phosphate (rxn01682), EC 4.2.1.20
   Indoleglycerol phosphate ⇌ Glyceraldehyde3-phosphate + indol  (cytosol)
   Genes: peg.1704 and peg.1705

8. Chorismate pyruvate-lyase (amino-accepting) (rxn00726), EC 4.1.3.27
   NH3 + Chorismate → H2O + Pyruvate + H+ + Anthranilate  (cytosol)
   Genes: peg.1743 and peg.1744

Genes: peg.1736, peg.1704, peg.1705, peg.1743, peg.1744, peg.1742